Pathway: Folate biosynthesis - Chlamydia trachomatis RC-L2(s)/3
KEGG pathway ctrw00790
Organism: Chlamydia trachomatis RC-L2(s)/3 (Prokaryotes > Bacteria > Chlamydiota > Chlamydia)
Derived from the reference map by orthology, which does not show that the pathway is active here.
Class: Metabolism > Metabolism of cofactors and vitamins

[Tetrahydrofolate biosynthesis, mediated by ribA and trpF, GTP => THF (module M00840, complete in this genome)]
(1) GTP => 2,5-Diamino-6-(5-phospho-D-ribosylamino)pyrimidin-4(3H)-one. GTP + 4 H2O <=> Formate + 2,5-Diamino-6-(5-phospho-D-ribosylamino)pyrimidin-4(3H)-one + 2 Orthophosphate (R00425, EC 3.5.4.25). Catalysed by 3,4-dihydroxy 2-butanone 4-phosphate synthase / GTP cyclohydrolase II: CTRC3_03905.
(2) 2,5-Diamino-6-(5-phospho-D-ribosylamino)pyrimidin-4(3H)-one => Dihydroneopterin phosphate. 2,5-Diamino-6-(5-phospho-D-ribosylamino)pyrimidin-4(3H)-one <=> Dihydroneopterin phosphate + H2O (R11072, EC 4.2.1.160). Catalysed by 2,5-diamino-6-(5-phospho-D-ribosylamino)pyrimidin-4(3H)-one isomerase/dehydratase: CTRC3_01715.
(3) Dihydroneopterin phosphate => 7,8-Dihydroneopterin. Reaction R04621. No gene is listed for this step.
(4) 7,8-Dihydroneopterin => 6-(Hydroxymethyl)-7,8-dihydropterin. 7,8-Dihydroneopterin <=> Glycolaldehyde + 6-(Hydroxymethyl)-7,8-dihydropterin (R03504, EC 4.1.2.25). Catalysed by 7,8-dihydroneopterin aldolase/epimerase/oxygenase: CTRC3_03265.
(5) 6-(Hydroxymethyl)-7,8-dihydropterin => 6-Hydroxymethyl-7,8-dihydropterin diphosphate. ATP + 6-(Hydroxymethyl)-7,8-dihydropterin <=> AMP + 6-Hydroxymethyl-7,8-dihydropterin diphosphate (R03503, EC 2.7.6.3). Catalysed by 2-amino-4-hydroxy-6-hydroxymethyldihydropteridine diphosphokinase / dihydropteroate synthase: CTRC3_03260.
(6) From the product of step 4: 6-(Hydroxymethyl)-7,8-dihydropterin => Dihydropteroate. 6-(Hydroxymethyl)-7,8-dihydropterin + 4-Aminobenzoate <=> Dihydropteroate + H2O (R03066, EC 2.5.1.15). Catalysed by 2-amino-4-hydroxy-6-hydroxymethyldihydropteridine diphosphokinase / dihydropteroate synthase: CTRC3_03260.
(7) From the product of step 5: 6-Hydroxymethyl-7,8-dihydropterin diphosphate => Dihydropteroate. 6-Hydroxymethyl-7,8-dihydropterin diphosphate + 4-Aminobenzoate <=> Diphosphate + Dihydropteroate (R03067, EC 2.5.1.15). Catalysed by 2-amino-4-hydroxy-6-hydroxymethyldihydropteridine diphosphokinase / dihydropteroate synthase: CTRC3_03260.
(8) Dihydropteroate => Dihydrofolate. ATP + Dihydropteroate + L-Glutamate <=> ADP + Orthophosphate + Dihydrofolate (R02237, EC 6.3.2.12, 6.3.2.17). Catalysed by dihydrofolate synthase / folylpolyglutamate synthase: CTRC3_03250.
(9) Dihydrofolate <=> Tetrahydrofolate. Tetrahydrofolate + NAD+ <=> Dihydrofolate + NADH + H+ (R00936, EC 1.5.1.3). Catalysed by dihydrofolate reductase: CTRC3_03255. Alternatively: Tetrahydrofolate + NADP+ <=> Dihydrofolate + NADPH + H+ (R00939, EC 1.5.1.3). Catalysed by dihydrofolate reductase: CTRC3_03255.

[Further reactions]
* 7,8-Dihydroneopterin => 7,8-Dihydroxanthopterin. 7,8-Dihydroneopterin + Oxygen <=> 7,8-Dihydroxanthopterin + Formate + Glycolaldehyde (R11037, EC 1.13.11.81). Catalysed by 7,8-dihydroneopterin aldolase/epimerase/oxygenase: CTRC3_03265.
* 7,8-Dihydroneopterin <=> 7,8-Dihydromonapterin (R11073, EC 5.1.99.8). Catalysed by 7,8-dihydroneopterin aldolase/epimerase/oxygenase: CTRC3_03265.
* Dihydrofolate <=> Folate. Dihydrofolate + NAD+ <=> Folate + NADH + H+ (R02235, EC 1.5.1.3). Catalysed by dihydrofolate reductase: CTRC3_03255.
* Folate => Tetrahydrofolate. Tetrahydrofolate + 2 NAD+ <=> Folate + 2 NADH + 2 H+ (R00937, EC 1.5.1.3). Catalysed by dihydrofolate reductase: CTRC3_03255.
* Tetrahydrofolate <=> THF-L-glutamate. ATP + Tetrahydrofolate + L-Glutamate <=> ADP + Orthophosphate + THF-L-glutamate (R00942, EC 6.3.2.17). Catalysed by dihydrofolate synthase / folylpolyglutamate synthase: CTRC3_03250.
* Folate => Tetrahydrofolate. Tetrahydrofolate + 2 NADP+ <=> Folate + 2 NADPH + 2 H+ (R00940, EC 1.5.1.3). Catalysed by dihydrofolate reductase: CTRC3_03255.
* Dihydrofolate <=> Folate. Dihydrofolate + NADP+ <=> Folate + NADPH + H+ (R02236, EC 1.5.1.3). Catalysed by dihydrofolate reductase: CTRC3_03255.
* 7,8-Dihydrobiopterin => Tetrahydrobiopterin. Tetrahydrobiopterin + NADP+ <=> 7,8-Dihydrobiopterin + NADPH + H+ (R11765, EC 1.5.1.3). Catalysed by dihydrofolate reductase: CTRC3_03255.
* THF-polyglutamate <=> THF-polyglutamate. ATP + THF-polyglutamate(n) + L-Glutamate <=> ADP + Orthophosphate + THF-polyglutamate(n+1) (R04241, EC 6.3.2.17). Catalysed by dihydrofolate synthase / folylpolyglutamate synthase: CTRC3_03250.

[Modules complete in this genome]
* Tetrahydrofolate biosynthesis, mediated by ribA and trpF, GTP => THF (M00840)
